Oxidoreduction of electron transfer metabolites in an organism or community that the file does not name
Subsystem of SRR9206208.asm1 (Gibbons-Lab/2021_microbiome_course_data), a genome-scale metabolic model of an organism or community that the file does not name. It holds 3 reactions and 4 genes.
The model file names no subsystems; reactions are grouped by the subsystem or pathway that their identifiers have in BiGG, VMH, KEGG or MetaCyc, so a group may be only a fragment of its pathway.

1. FNRR3
   Oxidized ferredoxin + Hydrogen -> Reduced ferredoxin + 2 H+  (cytosol)
   Genes: k141_46_193 or k141_52_63

2. NADH dehydrogenase (ubiquinone-8 & 3.5 protons) (NADH6), EC 1.6.5.3
   4.5 H+ [cytosol] + Nicotinamide adenine dinucleotide - reduced [cytosol] + Ubiquinone-8 [cytosol] -> 3.5 H+ [extracellular space] + Nicotinamide adenine dinucleotide [cytosol] + Ubiquinol-8 [cytosol]
   Genes: k141_46_192 and k141_46_193 and k141_46_194

3. Succinyl-coA reductase (NADPH) (SSCOARy), EC 1.2.1.76
   H+ + Nicotinamide adenine dinucleotide phosphate - reduced + Succinyl-CoA <-> Coenzyme A + Nicotinamide adenine dinucleotide phosphate + Succinic semialdehyde  (cytosol)

Genes: k141_46_193, k141_52_63, k141_46_192, k141_46_194